Nicotinate and nicotinamide metabolism in Gardnerella vaginalis
Subsystem of 2702.169 (emmamglass/Gardnerella_Pangenome), a genome-scale metabolic model of Gardnerella vaginalis. It holds 12 reactions and 14 genes.
The model file names no subsystems; reactions are grouped by the subsystem or pathway that their identifiers have in BiGG, VMH, KEGG or MetaCyc, so a group may be only a fragment of its pathway.
Gene identifiers with a prefix, such as poc:NCTC13071_01717, appear to be sequence matches in KEGG and can belong to other species.

1. NAD diphosphatase, EC 3.6.1.22, 3.6.1.9
   H2O + NAD -> Nicotinamide ribonucleotide + AMP + 2 H+  (cytosol)
   Genes: poc:NCTC13071_01717

2. Nicotinamide-D-ribonucleotide amidohydrolase, EC 3.5.1.42
   H2O + Nicotinamide ribonucleotide <-> NH3 + Nicotinate ribonucleotide  (cytosol)
   Genes: gvg:HMPREF0421_20869

3. Deamino-NAD+ nucleotidohydrolase, EC 3.6.1.22, 3.6.1.9
   Deamido-NAD + H2O <-> Nicotinate ribonucleotide + AMP + 2 H+  (cytosol)
   Genes: poc:NCTC13071_01717

4. Atp:Nicotinamide-Nucleotide Adenylyltransferase, Nucleus, EC 2.7.7.1, 2.7.7.18
   ATP + Nicotinate ribonucleotide -> PPi + Deamido-NAD  (cytosol)
   Genes: gvh:HMPREF9231_0707 or mul:MUL_3692

5. Nad(+) Synthase (Glutamine-Hydrolysing), EC 6.3.5.1
   H2O + ATP + L-Glutamine + Deamido-NAD -> NAD + PPi + AMP + L-Glutamate + 2 H+  (cytosol)
   Genes: gvg:HMPREF0421_20632

6. Nicotinate Phosphoribosyltransferase, EC 2.4.2.11
   PPi + Nicotinate ribonucleotide <-> PRPP + Niacin  (cytosol)
   Genes: gvh:HMPREF9231_0401 or aaxa:NCTC10138_01451

7. Nicotinamidase, EC 3.5.1.19, 3.5.1.4
   Nicotinamide + H2O <-> NH3 + Niacin  (cytosol)
   Genes: tep:TepRe1_1603

8. Nicotinate D-ribonucleotide phosphohydrolase, EC 3.1.3.5
   H2O + Nicotinate ribonucleotide -> Nicotinate D-ribonucleoside + Phosphate  (cytosol)
   Genes: bih:BIP78_1623

9. Atp:Nicotinamide-Nucleotide Adenylyltransferase, Nucleus, EC 2.7.7.1, 2.7.7.18
   ATP + Nicotinamide ribonucleotide <-> NAD + PPi  (cytosol)
   Genes: gvh:HMPREF9231_0707 or mul:MUL_3692

10. Nicotinamide ribonucleotide phosphohydrolase, EC 3.1.3.5
   H2O + Nicotinamide ribonucleotide <-> Phosphate + N-Ribosylnicotinamide  (cytosol)
   Genes: bih:BIP78_1623

11. N-ribosylnicotinamide ribohydrolase, EC 3.2.2.-, 3.2.2.1
   N-Ribosylnicotinamide + H2O -> beta-D-Ribofuranose + H+ + Nicotinamide  (cytosol)
   Genes: gvh:HMPREF9231_1032 or gvg:HMPREF0421_20900 or gvg:HMPREF0421_21146 or tta:Theth_1215

12. Rxnbwi-19.X, EC 2.7.1.23
   ATP + NAD <-> NADP + ADP + H+  (cytosol)
   Genes: gvg:HMPREF0421_20594